Pathway: Aminoacyl-tRNA biosynthesis - Rippkaea orientalis PCC 8802
KEGG pathway cyh00970
Organism: Rippkaea orientalis PCC 8802 (Prokaryotes > Bacteria > Cyanobacteriota > Rippkaea)
Genes are placed on KEGG's reference pathway by orthology. The organism may not use every step.
Class: Genetic Information Processing > Translation

Reactions:
* L-Tyrosine => L-Tyrosyl-tRNA(Tyr). ATP + L-Tyrosine + tRNA(Tyr) <=> AMP + Diphosphate + L-Tyrosyl-tRNA(Tyr) (R02918, EC 6.1.1.1). Catalysed by tyrosyl-tRNA synthetase: Cyan8802_3195.
* L-Alanine => L-Alanyl-tRNA. ATP + L-Alanine + tRNA(Ala) <=> AMP + Diphosphate + L-Alanyl-tRNA (R03038, EC 6.1.1.7). Catalysed by alanyl-tRNA synthetase: Cyan8802_1452.
* L-Arginine => L-Arginyl-tRNA(Arg). ATP + L-Arginine + tRNA(Arg) <=> AMP + Diphosphate + L-Arginyl-tRNA(Arg) (R03646, EC 6.1.1.19). Catalysed by arginyl-tRNA synthetase: Cyan8802_0542.
* L-Asparagine => L-Asparaginyl-tRNA(Asn). ATP + L-Asparagine + tRNA(Asn) <=> AMP + Diphosphate + L-Asparaginyl-tRNA(Asn) (R03648, EC 6.1.1.22). Catalysed by asparaginyl-tRNA synthetase: Cyan8802_2948.
* L-Asparaginyl-tRNA(Asn) => L-Aspartyl-tRNA(Asn). L-Asparaginyl-tRNA(Asn) + L-Glutamate + Orthophosphate + ADP <=> L-Aspartyl-tRNA(Asn) + L-Glutamine + ATP + H2O (R04212, EC 6.3.5.6). Catalysed by aspartyl-tRNA(Asn)/glutamyl-tRNA(Gln) amidotransferase subunit A: Cyan8802_2615; aspartyl-tRNA(Asn)/glutamyl-tRNA(Gln) amidotransferase subunit B: Cyan8802_1188; aspartyl-tRNA(Asn)/glutamyl-tRNA(Gln) amidotransferase subunit C: Cyan8802_2214.
* L-Cysteine => L-Cysteinyl-tRNA(Cys). ATP + L-Cysteine + tRNA(Cys) <=> AMP + Diphosphate + L-Cysteinyl-tRNA(Cys) (R03650, EC 6.1.1.16). Catalysed by cysteinyl-tRNA synthetase: Cyan8802_0471.
* Glutaminyl-tRNA => L-Glutamyl-tRNA(Gln). Glutaminyl-tRNA + L-Glutamate + Orthophosphate + ADP <=> L-Glutamyl-tRNA(Gln) + L-Glutamine + ATP + H2O (R03905, EC 6.3.5.7). Catalysed by aspartyl-tRNA(Asn)/glutamyl-tRNA(Gln) amidotransferase subunit A: Cyan8802_2615; aspartyl-tRNA(Asn)/glutamyl-tRNA(Gln) amidotransferase subunit B: Cyan8802_1188; aspartyl-tRNA(Asn)/glutamyl-tRNA(Gln) amidotransferase subunit C: Cyan8802_2214.
* Glycine => Glycyl-tRNA(Gly). ATP + Glycine + tRNA(Gly) <=> AMP + Diphosphate + Glycyl-tRNA(Gly) (R03654, EC 6.1.1.14). Catalysed by glycyl-tRNA synthetase alpha chain: Cyan8802_2690; glycyl-tRNA synthetase beta chain: Cyan8802_2388.
* L-Histidine => L-Histidyl-tRNA(His). ATP + L-Histidine + tRNA(His) <=> AMP + Diphosphate + L-Histidyl-tRNA(His) (R03655, EC 6.1.1.21). Catalysed by histidyl-tRNA synthetase: Cyan8802_1211.
* L-Isoleucine => L-Isoleucyl-tRNA(Ile). ATP + L-Isoleucine + tRNA(Ile) <=> AMP + Diphosphate + L-Isoleucyl-tRNA(Ile) (R03656, EC 6.1.1.5). Catalysed by isoleucyl-tRNA synthetase: Cyan8802_3396.
* L-Leucine => L-Leucyl-tRNA. ATP + L-Leucine + tRNA(Leu) <=> AMP + Diphosphate + L-Leucyl-tRNA (R03657, EC 6.1.1.4). Catalysed by leucyl-tRNA synthetase: Cyan8802_2882.
* L-Lysine => L-Lysyl-tRNA. ATP + L-Lysine + tRNA(Lys) <=> AMP + Diphosphate + L-Lysyl-tRNA (R03658, EC 6.1.1.6). Catalysed by lysyl-tRNA synthetase, class II: Cyan8802_0883.
* L-Methionine => L-Methionyl-tRNA. ATP + L-Methionine + tRNA(Met) <=> AMP + Diphosphate + L-Methionyl-tRNA (R03659, EC 6.1.1.10). Catalysed by methionyl-tRNA synthetase: Cyan8802_4034.
* L-Methionyl-tRNA + 10-Formyltetrahydrofolate <=> Tetrahydrofolate + N-Formylmethionyl-tRNA (R03940, EC 2.1.2.9). Catalysed by methionyl-tRNA formyltransferase: Cyan8802_1572.
* L-Phenylalanine => L-Phenylalanyl-tRNA(Phe). ATP + L-Phenylalanine + tRNA(Phe) <=> AMP + Diphosphate + L-Phenylalanyl-tRNA(Phe) (R03660, EC 6.1.1.20). Catalysed by phenylalanyl-tRNA synthetase alpha chain: Cyan8802_2477; phenylalanyl-tRNA synthetase beta chain: Cyan8802_3264.
* L-Proline => L-Prolyl-tRNA(Pro). ATP + L-Proline + tRNA(Pro) <=> AMP + Diphosphate + L-Prolyl-tRNA(Pro) (R03661, EC 6.1.1.15). Catalysed by prolyl-tRNA synthetase: Cyan8802_2560.
* L-Serine => L-Seryl-tRNA(Ser). ATP + L-Serine + tRNA(Ser) <=> AMP + Diphosphate + L-Seryl-tRNA(Ser) (R03662, EC 6.1.1.11). Catalysed by seryl-tRNA synthetase: Cyan8802_2932.
* L-Threonine => L-Threonyl-tRNA(Thr). ATP + L-Threonine + tRNA(Thr) <=> AMP + Diphosphate + L-Threonyl-tRNA(Thr) (R03663, EC 6.1.1.3). Catalysed by threonyl-tRNA synthetase: Cyan8802_0760.
* L-Tryptophan => L-Tryptophanyl-tRNA(Trp). ATP + L-Tryptophan + tRNA(Trp) <=> AMP + Diphosphate + L-Tryptophanyl-tRNA(Trp) (R03664, EC 6.1.1.2). Catalysed by tryptophanyl-tRNA synthetase: Cyan8802_2075.
* L-Valine => L-Valyl-tRNA(Val). ATP + L-Valine + tRNA(Val) <=> AMP + Diphosphate + L-Valyl-tRNA(Val) (R03665, EC 6.1.1.9). Catalysed by valyl-tRNA synthetase: Cyan8802_0705.
* L-Aspartate => L-Aspartyl-tRNA(Asp). tRNA(Asp) + L-Aspartate + ATP <=> L-Aspartyl-tRNA(Asp) + Diphosphate + AMP (R05577, EC 6.1.1.12). Catalysed by aspartyl-tRNA synthetase: Cyan8802_1847.
* L-Glutamate => L-Glutamyl-tRNA(Glu). tRNA(Glu) + L-Glutamate + ATP <=> L-Glutamyl-tRNA(Glu) + Diphosphate + AMP (R05578, EC 6.1.1.17). Catalysed by glutamyl-tRNA synthetase: Cyan8802_2361.
* L-Serine => L-Seryl-tRNA(Sec). ATP + L-Serine + tRNA(Sec) <=> AMP + Diphosphate + L-Seryl-tRNA(Sec) (R08218, EC 6.1.1.11). Catalysed by seryl-tRNA synthetase: Cyan8802_2932.

Other genes on the map:
* Cyan8802_R0048: tRNA-Ala [K14218]
* Cyan8802_R0019: tRNA-Ala [K14218]
* Cyan8802_R0002: tRNA-Ala [K14218]
* Cyan8802_R0050: tRNA-Arg [K14219]
* Cyan8802_R0040: tRNA-Arg [K14219]
* Cyan8802_R0025: tRNA-Arg [K14219]
* Cyan8802_R0014: tRNA-Asn [K14220]
* Cyan8802_R0008: tRNA-Asp [K14221]
* Cyan8802_R0027: tRNA-Cys [K14222]
* Cyan8802_R0007: tRNA-Gln [K14223]
* Cyan8802_R0033: tRNA-Glu [K14224]
* Cyan8802_R0012: tRNA-Gly [K14225]
* Cyan8802_R0005: tRNA-Gly [K14225]
* Cyan8802_R0029: tRNA-Gly [K14225]
* Cyan8802_R0038: tRNA-His [K14226]
* Cyan8802_R0022: tRNA-Ile [K14227]
* Cyan8802_R0043: tRNA-Ile [K14227]
* Cyan8802_R0003: tRNA-Leu [K14228]
* Cyan8802_R0031: tRNA-Leu [K14228]
* Cyan8802_R0034: tRNA-Leu [K14228]
* Cyan8802_R0024: tRNA-Leu [K14228]
* Cyan8802_R0004: tRNA-Lys [K14229]
* Cyan8802_R0047: tRNA-Lys [K14229]
* Cyan8802_R0018: tRNA-Met [K14230]
* Cyan8802_R0009: tRNA-Met [K14230]
* Cyan8802_R0017: tRNA-Met [K14230]
* Cyan8802_R0046: tRNA-Phe [K14231]
* Cyan8802_R0030: tRNA-Pro [K14232]
* Cyan8802_R0028: tRNA-Pro [K14232]
* Cyan8802_R0015: tRNA-Pro [K14232]
* Cyan8802_R0052: tRNA-Ser [K14233]
* Cyan8802_R0026: tRNA-Ser [K14233]
* Cyan8802_R0006: tRNA-Ser [K14233]
* Cyan8802_R0001: tRNA-Ser [K14233]
* Cyan8802_R0010: tRNA-Thr [K14234]
* Cyan8802_R0032: tRNA-Thr [K14234]
* Cyan8802_R0037: tRNA-Thr [K14234]
* Cyan8802_R0011: tRNA-Trp [K14235]
* Cyan8802_R0036: tRNA-Tyr [K14236]
* Cyan8802_R0049: tRNA-Val [K14237]
* Cyan8802_R0013: tRNA-Val [K14237]
* Cyan8802_R0041: tRNA-Val [K14237]

Compounds on the reference map, across all species:
L-Glutamate; Glycine; L-Alanine; L-Lysine; L-Aspartate; L-Arginine; L-Glutamine; L-Serine; L-Methionine; L-Tryptophan; L-Phenylalanine; L-Tyrosine; L-Cysteine; Tetrahydrofolate; L-Leucine; L-Histidine; L-Proline; L-Asparagine; L-Valine; L-Threonine; 10-Formyltetrahydrofolate; L-Isoleucine; L-Alanyl-tRNA; O-Phospho-L-serine; L-Lysyl-tRNA; L-Leucyl-tRNA; L-Arginyl-tRNA(Arg); Glutaminyl-tRNA; Glycyl-tRNA(Gly); L-Methionyl-tRNA; L-Seryl-tRNA(Ser); L-Valyl-tRNA(Val); L-Prolyl-tRNA(Pro); L-Tyrosyl-tRNA(Tyr); L-Aspartyl-tRNA(Asp); L-Glutamyl-tRNA(Glu); L-Histidyl-tRNA(His); L-Threonyl-tRNA(Thr); L-Cysteinyl-tRNA(Cys); L-Isoleucyl-tRNA(Ile); N-Formylmethionyl-tRNA; L-Asparaginyl-tRNA(Asn); L-Phenylalanyl-tRNA(Phe); L-Tryptophanyl-tRNA(Trp); L-Glutamyl-tRNA(Gln); L-Aspartyl-tRNA(Asn); L-Seryl-tRNA(Sec); L-Selenocysteinyl-tRNA(Sec); L-Pyrrolysine; O-Phosphoseryl-tRNA(Sec); O-Phosphoseryl-tRNA(Cys); L-Pyrrolysyl-tRNA(Pyl)
